One subsystem of SRR9206431.asm1 (Gibbons-Lab/2021_microbiome_course_data), a genome-scale metabolic model of an organism or community that the file does not name: 15 reactions and 9 genes.
The model file names no subsystems; reactions are grouped by the subsystem or pathway that their identifiers have in BiGG, VMH, KEGG or MetaCyc, so a group may be only a fragment of its pathway.

reaction | equation | compartment | EC | gene rule | PMID
Murein polymerizing transglycosylase | 2 Undecaprenyl-diphospho-N-acetylmuramoyl-(N-acetylglucosamine)-L-ala-D-glu-meso-2,6-diaminopimeloyl-D-ala-D-ala [cytosol] => 2 H+ [cytosol] + Two linked disacharide pentapeptide murein units (uncrosslinked, middle of chain) [periplasm] + 2 Undecaprenyl diphosphate [cytosol] | several | - | k141_38_2 or k141_46_167 or k141_54_20 or (k141_38_2 and k141_54_20) or (k141_46_167 and k141_54_20) or (k141_54_20 and k141_66_207) | -
Murein crosslinking transpeptidase 1A:(A2pm->D-ala) (periplasm) | Two linked disacharide pentapeptide murein units (uncrosslinked, middle of chain) => D-Alanine + Two disacharide linked murein units, pentapeptide crosslinked tetrapeptide (A2pm->D-ala) (middle of chain) | periplasm | - | k141_44_17 or k141_46_167 or k141_54_16 or (k141_46_167 and k141_54_16) | -
Murein D,D-carboxypeptidase (murein5px4p) (periplasm) | H2O + Two disacharide linked murein units, pentapeptide crosslinked tetrapeptide (A2pm->D-ala) (middle of chain) => D-Alanine + Two disacharide linked murein units, tetrapeptide corsslinked tetrapeptide (A2pm->D-ala) (middle of chain) | periplasm | 3.4.16.4 | k141_113_224 | -
Murein L,D-carboxypeptidase (murein5px4p) (periplasm) | H2O + Two disacharide linked murein units, pentapeptide crosslinked tetrapeptide (A2pm->D-ala) (middle of chain) => D-Alanyl-D-alanine + Two disacharide linked murein units, tripeptide crosslinked tetrapeptide (A2pm->D-ala) (middle of chain) | periplasm | 3.4.17.13 | k141_29_14 | -
Murein crosslinking transpeptidase 1B:(A2pm->A2pm) (periplasm) | Two linked disacharide pentapeptide murein units (uncrosslinked, middle of chain) => D-Alanyl-D-alanine + Two disacharide linked murein units, pentapeptide corsslinked tripeptide (A2pm->A2pm) (middle of chain) | periplasm | - | k141_29_14 or k141_44_17 or k141_46_167 | -
Murein L,D-carboxypeptidase (murein5px3p) (periplasm) | H2O + Two disacharide linked murein units, pentapeptide corsslinked tripeptide (A2pm->A2pm) (middle of chain) => D-Alanyl-D-alanine + Two disacharide linked murein units, tripeptide crosslinked tripeptide (A2pm->A2pm) (middle of chain) | periplasm | 3.4.17.13 | k141_29_14 | -
Murein D,D-carboxypeptidase (murein5p5p) (periplasm) | H2O + Two linked disacharide pentapeptide murein units (uncrosslinked, middle of chain) => D-Alanine + Two linked disacharide pentapeptide and tetrapeptide murein units (uncrosslinked, middle of chain) | periplasm | 3.4.16.4 | k141_113_224 | -
Murein D,D-carboxypeptidase (murein5p4p) (periplasm) | H2O + Two linked disacharide pentapeptide and tetrapeptide murein units (uncrosslinked, middle of chain) => D-Alanine + Two linked disacharide tetrapeptide murein units (uncrosslinked, middle of chain) | periplasm | 3.4.16.4 | k141_113_224 | -
Murein L,D-carboxypeptidase (murein4p4p) (periplasm) | H2O + Two linked disacharide tetrapeptide murein units (uncrosslinked, middle of chain) => D-Alanine + Two linked disacharide tetrapeptide and tripeptide murein units (uncrosslinked, middle of chain) | periplasm | 3.4.17.13 | k141_29_14 | -
Murein L,D-carboxypeptidase (murein4p3p) (periplasm) | H2O + Two linked disacharide tetrapeptide and tripeptide murein units (uncrosslinked, middle of chain) => D-Alanine + Two linked disacharide tripeptide murein units (uncrosslinked, middle of chain) | periplasm | 3.4.17.13 | k141_29_14 | -
Murein L,D-carboxypeptidase (murein5p5p) (periplasm) | H2O + Two linked disacharide pentapeptide murein units (uncrosslinked, middle of chain) => D-Alanyl-D-alanine + Two linked disacharide pentapeptide and tripeptide murein units (uncrosslinked, middle of chain) | periplasm | 3.4.17.13 | k141_29_14 | -
Murein D,D-carboxypeptidase (murein5p3p) (periplasm) | H2O + Two linked disacharide pentapeptide and tripeptide murein units (uncrosslinked, middle of chain) => D-Alanine + Two linked disacharide tetrapeptide and tripeptide murein units (uncrosslinked, middle of chain) | periplasm | 3.4.16.4 | k141_113_224 | -
Murein polymerizing transglycosylase 2 (three linked units) | Two linked disacharide pentapeptide murein units (uncrosslinked, middle of chain) [periplasm] + Undecaprenyl-diphospho-N-acetylmuramoyl-(N-acetylglucosamine)-L-ala-D-glu-meso-2,6-diaminopimeloyl-D-ala-D-ala [cytosol] => H+ [cytosol] + Three linked disacharide pentapeptide murein units (uncrosslinked, middle of chain) [periplasm] + Undecaprenyl diphosphate [cytosol] | several | - | k141_105_65 or k141_38_2 or k141_46_167 or k141_54_20 or (k141_38_2 and k141_54_20) or (k141_46_167 and k141_54_20) or (k141_54_20 and k141_66_207) | -
Murein crosslinking transpeptidase 1A:(A2pm->D-ala) (periplasm) | Three linked disacharide pentapeptide murein units (uncrosslinked, middle of chain) => 2 D-Alanine + Three disacharide linked murein units (pentapeptide crosslinked tetrapeptide (A2pm->D-ala) tetrapeptide corsslinked tetrapeptide (A2pm->D-ala)) (middle of chain) | periplasm | - | k141_44_17 or k141_46_167 or k141_54_16 or (k141_46_167 and k141_54_16) | -
Murein D,D-carboxypeptidase (murein5px4px4p) (periplasm) | H2O + Three disacharide linked murein units (pentapeptide crosslinked tetrapeptide (A2pm->D-ala) tetrapeptide corsslinked tetrapeptide (A2pm->D-ala)) (middle of chain) => D-Alanine + Three disacharide linked murein units (tetrapeptide crosslinked tetrapeptide (A2pm->D-ala) & tetrapeptide corsslinked tetrapeptide (A2pm->D-ala)) (middle of chain) | periplasm | 3.4.16.4 | k141_113_224 | -

Subsystem: Murein Biosynthesis